Path2Models BMID000000141349: Glycolysis / Gluconeogenesis
Organism: Clostridium acetobutylicum DSM 1731
42 reactions and 76 genes.
The model assigns no subsystems; reactions are grouped by the KEGG pathway of their KEGG reaction, so a group may be only a fragment of its pathway. Arrows are two-way because the pipeline did not curate directions.

- D-fructofuranose 1,6-bisphosphate(4-) <-> D-glyceraldehyde 3-phosphate + glycerone phosphate in the intracellular. D-fructose-1,6-bisphosphate D-glyceraldehyde-3-phosphate-lyase (glycerone-phosphate-forming) (EC 4.1.2.13), encoded by fba [SMB_G0843] or SMB_RS19495 [SMB_P063] or MetaCyc_GIVN_3935_MONOMER or MetaCyc_GIVN_883_MONOMER.
- H(+) + NADH(2-) + 3-phosphonato-D-glyceroyl phosphate(4-) <-> D-glyceraldehyde 3-phosphate + NAD(+) + phosphate in the intracellular. D-glyceraldehyde-3-phosphate:NAD+ oxidoreductase (phosphorylating) (EC 1.2.1.12, 1.2.1.13, 1.2.1.59), encoded by gap [SMB_G0723].
- glycerone phosphate <-> D-glyceraldehyde 3-phosphate in the intracellular. D-glyceraldehyde-3-phosphate aldose-ketose-isomerase (EC 5.3.1.1), encoded by tpiA [SMB_G0725] or MetaCyc_GIVN_766_MONOMER.
- 2 H(+) + 3-phospho-D-glycerate + 2 reduced ferredoxin <-> 2 oxidized ferredoxin + H2O + D-glyceraldehyde 3-phosphate in the intracellular. D-glyceraldehyde-3-phosphate:ferredoxin oxidoreductase (EC 1.2.7.5, 1.2.7.6), encoded by SMB_RS10360 [SMB_G2050].
- H(+) + 3-phosphonato-D-glyceroyl phosphate(4-) + NADPH <-> NADP(+) + D-glyceraldehyde 3-phosphate + phosphate in the intracellular. D-glyceraldehyde-3-phosphate:NADP+ oxidoreductase (phosphorylating) (EC 1.2.1.13, 1.2.1.59), encoded by gap [SMB_G0723] or MetaCyc_GIVN_764_MONOMER or MetaCyc_GIVN_3789_MONOMER.
- H2O + NADP(+) + D-glyceraldehyde 3-phosphate <-> 2 H(+) + 3-phospho-D-glycerate + NADPH in the intracellular. D-glyceraldehyde 3-phosphate:NADP+ oxidoreductase (EC 1.2.1.9), encoded by SMB_RS10360 [SMB_G2050] or MetaCyc_GIVN_764_MONOMER or MetaCyc_GIVN_3789_MONOMER.
- 3-phospho-D-glycerate <-> 2-phospho-D-glycerate in the intracellular. 2-Phospho-D-glycerate 2,3-phosphomutase (EC 5.4.2.1, 5.4.2.4), encoded by SMB_RS00940 [SMB_G0170] or gpmI [SMB_G0726] or gpmA [SMB_G2776] or SMB_RS15465 [SMB_G3057] or MetaCyc_GIVN_767_MONOMER or MetaCyc_GIVN_2842_MONOMER or MetaCyc_GIVN_3127_MONOMER.
- H2O + phosphoenolpyruvate <-> 2-phospho-D-glycerate in the intracellular. 2-phospho-D-glycerate hydro-lyase (phosphoenolpyruvate-forming) (EC 4.2.1.11), encoded by eno [SMB_G0727] or MetaCyc_GIVN_768_MONOMER.
- 3-phosphonato-D-glyceroyl phosphate(4-) + ADP <-> 3-phospho-D-glycerate + ATP in the intracellular. ATP:3-phospho-D-glycerate 1-phosphotransferase (EC 2.7.2.3), encoded by SMB_RS03785 [SMB_G0724] or MetaCyc_GIVN_765_MONOMER.
- H(+) + NADPH + acetaldehyde <-> ethanol + NADP(+) in the intracellular. Ethanol:NADP+ oxidoreductase (EC 1.1.1.1, 1.1.1.184, 1.1.1.191, 1.1.1.2, 1.1.1.21, 1.1.1.215, 1.1.1.263, 1.1.1.265, 1.1.1.283, 1.1.1.71, 1.1.1.72, 1.1.1.79, 1.1.1.91), encoded by SMB_RS17290 [SMB_G3412] or adhE [SMB_P034] or adhE [SMB_P160].
- H(+) + NADH(2-) + acetaldehyde <-> ethanol + NAD(+) in the intracellular. ethanol:NAD+ oxidoreductase (EC 1.1.1.1, 1.1.1.6, 1.1.1.71, 1.1.1.78), encoded by SMB_RS17290 [SMB_G3412] or adhE [SMB_P034] or adhE [SMB_P160] or MetaCyc_GIVN_3906_MONOMER or MetaCyc_GIVN_3930_MONOMER or MetaCyc_GIVN_4032_MONOMER or MetaCyc_GIVN_3495_MONOMER.
- 2 H(+) + 2 ferrocytochrome c + acetaldehyde <-> 2 ferricytochrome c + ethanol in the intracellular. ethanol:cytochrome c oxidoreductase (EC 1.1.2.8), encoded by SMB_RS17290 [SMB_G3412] or adhE [SMB_P034] or adhE [SMB_P160].
- 2 H(+) + 2 a reduced cytochrome cL + acetaldehyde <-> ethanol + 2 Cytochrome cL in the intracellular. ethanol:cytochrome c oxidoreductase (EC 1.1.2.7), encoded by SMB_RS17290 [SMB_G3412] or adhE [SMB_P034] or adhE [SMB_P160].
- H(+) + NADH(2-) + pyruvate <-> (S)-lactate + NAD(+) in the intracellular. (S)-Lactate:NAD+ oxidoreductase (EC 1.1.1.27), encoded by SMB_RS01465 [SMB_G0272] or SMB_RS18190 [SMB_G3593] or MetaCyc_GIVN_298_MONOMER or MetaCyc_GIVN_1612_MONOMER or MetaCyc_GIVN_3676_MONOMER.
- H(+) + NADH(2-) + Enzyme N6-(lipoyl)lysine <-> dihydrolipoylprotein + NAD(+) in the intracellular. enzyme N6-(dihydrolipoyl)lysine:NAD+ oxidoreductase (EC 1.8.1.4), encoded by SMB_RS12560 [SMB_G2493] or SMB_RS12565 [SMB_G2494].
- H(+) + CO(2) + reduced ferredoxin + acetyl-CoA(4-) <-> CoA + oxidized ferredoxin + pyruvate in the intracellular. pyruvate:ferredoxin 2-oxidoreductase (CoA-acetylating) (EC 1.2.7.-, 1.2.7.1), encoded by nifJ [SMB_G2262] or nifJ [SMB_G2534] or pflB [SMB_G0997] or MetaCyc_GIVN_2300_MONOMER or MetaCyc_GIVN_2576_MONOMER.
- pyruvate + ATP <-> H(+) + ADP + phosphoenolpyruvate in the intracellular. ATP:pyruvate 2-O-phosphotransferase (EC 2.7.1.40), encoded by pyk [SMB_G0528] or pyk [SMB_G1054] or SMB_RS05245 [SMB_G1014] or ppsA [SMB_G0546] or SMB_RS04240 [SMB_G0817] or MetaCyc_GIVN_568_MONOMER or MetaCyc_GIVN_1098_MONOMER.
- CO(2) + ADP + phosphoenolpyruvate <-> ATP + oxaloacetate in the intracellular. ATP:oxaloacetate carboxy-lyase (transphosphorylating;phosphoenolpyruvate-forming) (EC 4.1.1.49), no gene assigned.
- H(+) + H(+) + pyruvate + Thiamine diphosphate <-> CO(2) + 2-Hydroxyethyl-ThPP in the intracellular. pyruvate:thiamin diphosphate acetaldehydetransferase (decarboxylating) (EC 1.2.4.1, 2.2.1.6, 4.1.1.1), encoded by ilvB [SMB_G3205] or ilvN [SMB_G3212] or SMB_RS18725 [SMB_G3693] or MetaCyc_GIVN_3896_MONOMER.
- H(+) + D-fructofuranose 1,6-bisphosphate(4-) + ADP <-> ATP + beta-D-fructofuranose 6-phosphate(2-) in the intracellular. ATP:D-fructose-6-phosphate 1-phosphotransferase (EC 2.7.1.11), encoded by pfkA [SMB_G0527] or glpX [SMB_G1106] or SMB_RS08130 [SMB_G1597] or MetaCyc_GIVN_567_MONOMER.
- H2O + D-fructofuranose 1,6-bisphosphate(4-) <-> beta-D-fructofuranose 6-phosphate(2-) + phosphate in the intracellular. D-Fructose-1,6-bisphosphate 1-phosphohydrolase (EC 3.1.3.11), encoded by glpX [SMB_G1106] or SMB_RS08130 [SMB_G1597] or pfkA [SMB_G0527] or MetaCyc_GIVN_1151_MONOMER or MetaCyc_GIVN_1641_MONOMER.
- beta-D-fructofuranose 6-phosphate(2-) <-> alpha-D-glucose 6-phosphate(2-) in the intracellular. alpha-D-Glucose 6-phosphate ketol-isomerase (EC 5.3.1.9), encoded by SMB_RS13765 [SMB_G2715] or MetaCyc_GIVN_2781_MONOMER.
- 2 H(+) + alpha-D-glucose 6-phosphate(2-) + Protein histidine <-> D-glucopyranose + Protein N(pi)-phospho-L-histidine in the intracellular. Protein-N(pai)-phosphohistidine:sugar N(pai)-phosphotransferase (EC 2.7.1.69), encoded by SMB_RS03085 [SMB_G0583] or SMB_RS07030 [SMB_G1377] or SMB_RS15335 [SMB_G3031] or SMB_RS17555 [SMB_G3465].
- 2 H(+) + arbutin 6-phosphate + Protein histidine <-> hydroquinone O-beta-D-glucopyranoside + Protein N(pi)-phospho-L-histidine in the intracellular. Protein-N(pai)-phosphohistidine:sugar N(pai)-phosphotransferase (EC 2.7.1.69), encoded by SMB_RS02890 [SMB_G0544] or SMB_RS03085 [SMB_G0583] or SMB_RS07030 [SMB_G1377] or SMB_RS15335 [SMB_G3031] or SMB_RS17545 [SMB_G3463] or SMB_RS17555 [SMB_G3465].
- 2 H(+) + salicin-6-phosphate + Protein histidine <-> salicin + Protein N(pi)-phospho-L-histidine in the intracellular. Protein-N(pai)-phosphohistidine:sugar N(pai)-phosphotransferase (EC 2.7.1.69), encoded by SMB_RS03085 [SMB_G0583] or SMB_RS07030 [SMB_G1377] or SMB_RS15335 [SMB_G3031] or SMB_RS17555 [SMB_G3465].
- alpha-D-glucose 6-phosphate(2-) <-> alpha-D-glucose 1-phosphate(2-) in the intracellular. alpha-D-Glucose 1-phosphate 1,6-phosphomutase (EC 5.4.2.10, 5.4.2.2, 5.4.2.5, 5.4.2.6, 5.4.2.8), encoded by SMB_RS11930 [SMB_G2371] or MetaCyc_GIVN_2408_MONOMER.
- alpha-D-glucose 6-phosphate(2-) <-> beta-D-glucose 6-phosphate(2-) in the intracellular. alpha-D-Glucose 6-phosphate ketol-isomerase (EC 5.1.3.15, 5.3.1.9), encoded by SMB_RS13765 [SMB_G2715].
- beta-D-fructofuranose 6-phosphate(2-) <-> beta-D-glucose 6-phosphate(2-) in the intracellular. D-glucose-6-phosphate aldose-ketose-isomerase (EC 5.3.1.9), encoded by SMB_RS13765 [SMB_G2715] or MetaCyc_GIVN_2781_MONOMER.
- H(+) + beta-D-glucose 6-phosphate(2-) + ADP <-> beta-D-glucose + ATP in the intracellular. ATP:beta-D-glucose 6-phosphotransferase (EC 2.7.1.1, 2.7.1.2), encoded by SMB_RS13315 [SMB_G2648] or MetaCyc_GIVN_2691_MONOMER.
- beta-D-glucose <-> alpha-D-glucose in the intracellular. D-glucose 1-epimerase (EC 5.1.3.3), encoded by SMB_RS07005 [SMB_G1372].
- H(+) + alpha-D-glucose 6-phosphate(2-) + ADP <-> ATP + alpha-D-glucose in the intracellular. ATP:alpha-D-glucose 6-phosphotransferase (EC 2.7.1.1, 2.7.1.2), encoded by SMB_RS13315 [SMB_G2648].
- H2O + alpha-D-glucose 6-phosphate(2-) <-> phosphate + alpha-D-glucose in the intracellular. alpha-D-Glucose 6-phosphate phosphohydrolase (EC 3.1.3.9), encoded by SMB_RS13315 [SMB_G2648].
- an oligophosphate + alpha-D-glucose <-> an oligophosphate + alpha-D-glucose 6-phosphate(2-) in the intracellular. Polyphosphate:D-glucose 6-phosphotransferase (EC 2.7.1.63), encoded by SMB_RS13315 [SMB_G2648].
- beta-D-glucose + an oligophosphate <-> an oligophosphate + beta-D-glucose 6-phosphate(2-) in the intracellular. Polyphosphate:D-glucose 6-phosphotransferase (EC 2.7.1.63), encoded by SMB_RS13315 [SMB_G2648].
- H2O + arbutin 6-phosphate <-> hydroquinone + beta-D-glucose 6-phosphate(2-) in the intracellular. Arbutin 6-phosphate glucohydrolase (EC 3.2.1.86), encoded by SMB_RS02135 [SMB_G0393] or SMB_RS03950 [SMB_G0759] or SMB_RS05680 [SMB_G1102] or SMB_RS07295 [SMB_G1430] or SMB_RS07310 [SMB_G1433] or SMB_RS19220 [SMB_P010] or MetaCyc_GIVN_799_MONOMER or MetaCyc_GIVN_1478_MONOMER.
- H2O + salicin-6-phosphate <-> salicyl alcohol + beta-D-glucose 6-phosphate(2-) in the intracellular. Salicin 6-phosphate glucohydrolase (EC 3.2.1.86), encoded by SMB_RS02135 [SMB_G0393] or SMB_RS03950 [SMB_G0759] or SMB_RS05680 [SMB_G1102] or SMB_RS07295 [SMB_G1430] or SMB_RS07310 [SMB_G1433] or SMB_RS19220 [SMB_P010] or MetaCyc_GIVN_799_MONOMER or MetaCyc_GIVN_1478_MONOMER.
- H(+) + AMP + beta-D-glucose 6-phosphate(2-) <-> beta-D-glucose + ADP in the intracellular. ADP:D-glucose 6-phosphotransferase (EC 2.7.1.147), encoded by SMB_RS13315 [SMB_G2648].
- H(+) + AMP + alpha-D-glucose 6-phosphate(2-) <-> ADP + alpha-D-glucose in the intracellular. ADP:D-glucose 6-phosphotransferase (EC 2.7.1.147), encoded by SMB_RS13315 [SMB_G2648].
- H(+) + AMP + D-fructofuranose 1,6-bisphosphate(4-) <-> ADP + beta-D-fructofuranose 6-phosphate(2-) in the intracellular. ADP:D-fructose-6-phosphate 1-phosphotransferase (EC 2.7.1.146), encoded by pfkA [SMB_G0527] or glpX [SMB_G1106] or SMB_RS08130 [SMB_G1597].
- H(+) + 2,3-bisphosphonato-D-glycerate(5-) <-> 3-phosphonato-D-glyceroyl phosphate(4-) in the intracellular. 3-phospho-D-glycerate 1,2-phosphomutase (EC 5.4.2.1, 5.4.2.4), encoded by MetaCyc_GIVN_767_MONOMER.
- diphosphate(3-) + AMP + acetyl-CoA(4-) <-> CoA + acetate + ATP in the intracellular. Acetate:CoA ligase (AMP-forming) (EC 6.2.1.1), no gene assigned.
- CoA + acetate + ATP <-> acetyl-CoA(4-) + ADP + phosphate in the intracellular. Acetate:CoA ligase (ADP-forming) (EC 6.2.1.13), encoded by MetaCyc_GIVN_1689_MONOMER.